A KEGG organism pathway
Organism: Mycolicibacterium duvalii (Prokaryotes > Bacteria > Actinomycetota > Mycolicibacterium)
Derived from the reference map by orthology, which does not show that the pathway is active here.
Only part of this genome's gene assignments is listed here. (part 1 of 7)

Reaction sequence 1 (genes listed for only part of it):
(1) Palmitoyl-CoA <=> trans-Hexadec-2-enoyl-CoA. Palmitoyl-CoA + FAD <=> trans-Hexadec-2-enoyl-CoA + FADH2 (R01279, EC 1.3.8.7). Catalysed by acyl-CoA dehydrogenase: MDUV_04600, MDUV_04640, MDUV_04690, MDUV_06720, MDUV_07610, MDUV_17720, acd_2 (MDUV_19510), MDUV_20440, MDUV_26110, MDUV_26240, MDUV_26800, MDUV_30850, MDUV_31540, MDUV_39410, MDUV_41670, MDUV_45130, MDUV_53000.
(2) trans-Hexadec-2-enoyl-CoA <=> (S)-3-Hydroxyhexadecanoyl-CoA. (S)-3-Hydroxyhexadecanoyl-CoA <=> trans-Hexadec-2-enoyl-CoA + H2O (R04738, EC 4.2.1.17). Catalysed by enoyl-CoA hydratase: MDUV_00270, MDUV_05780, echA12 (MDUV_16130), echA14 (MDUV_19000), echA17 (MDUV_24330), MDUV_54440; 3-hydroxyacyl-CoA dehydrogenase / enoyl-CoA hydratase / 3-hydroxybutyryl-CoA epimerase: MDUV_51180.
(3) (S)-3-Hydroxyhexadecanoyl-CoA <=> 3-Oxopalmitoyl-CoA. (S)-3-Hydroxyhexadecanoyl-CoA + NAD+ <=> 3-Oxopalmitoyl-CoA + NADH + H+ (R04737, EC 1.1.1.35). Catalysed by 3-hydroxyacyl-CoA dehydrogenase / enoyl-CoA hydratase / 3-hydroxybutyryl-CoA epimerase: MDUV_51180.
(4) 3-Oxopalmitoyl-CoA <=> Tetradecanoyl-CoA + Acetyl-CoA. Tetradecanoyl-CoA + Acetyl-CoA <=> CoA + 3-Oxopalmitoyl-CoA (R03991, EC 2.3.1.16). Catalysed by acetyl-CoA acyltransferase: MDUV_19970, MDUV_25110, MDUV_00180, MDUV_01320, MDUV_04630, MDUV_17230, fadA (MDUV_19500), ltp1 (MDUV_54360).
(5) Tetradecanoyl-CoA <=> trans-Tetradec-2-enoyl-CoA. Tetradecanoyl-CoA + FAD <=> trans-Tetradec-2-enoyl-CoA + FADH2 (R03990, EC 1.3.8.7). Catalysed by acyl-CoA dehydrogenase: MDUV_04600, MDUV_04640, MDUV_04690, MDUV_06720, MDUV_07610, MDUV_17720, acd_2, MDUV_20440, MDUV_26110, MDUV_26240, MDUV_26800, MDUV_30850, MDUV_31540, MDUV_39410, MDUV_41670, MDUV_45130, MDUV_53000.
(6) trans-Tetradec-2-enoyl-CoA <=> (S)-3-Hydroxytetradecanoyl-CoA. (S)-3-Hydroxytetradecanoyl-CoA <=> trans-Tetradec-2-enoyl-CoA + H2O (R04740, EC 4.2.1.17). Catalysed by enoyl-CoA hydratase: MDUV_00270, MDUV_05780, echA12, echA14, echA17, MDUV_54440; 3-hydroxyacyl-CoA dehydrogenase / enoyl-CoA hydratase / 3-hydroxybutyryl-CoA epimerase: MDUV_51180.
(7) (S)-3-Hydroxytetradecanoyl-CoA <=> 3-Oxotetradecanoyl-CoA. (S)-3-Hydroxytetradecanoyl-CoA + NAD+ <=> 3-Oxotetradecanoyl-CoA + NADH (R04739, EC 1.1.1.35). Catalysed by 3-hydroxyacyl-CoA dehydrogenase / enoyl-CoA hydratase / 3-hydroxybutyryl-CoA epimerase: MDUV_51180.
(8) 3-Oxotetradecanoyl-CoA <=> Lauroyl-CoA + Acetyl-CoA. Lauroyl-CoA + Acetyl-CoA <=> CoA + 3-Oxotetradecanoyl-CoA (R03858, EC 2.3.1.16). Catalysed by acetyl-CoA acyltransferase: MDUV_19970, MDUV_25110, MDUV_00180, MDUV_01320, MDUV_04630, MDUV_17230, fadA, ltp1.
(9) Lauroyl-CoA <=> 2-trans-Dodecenoyl-CoA. Lauroyl-CoA + FAD <=> 2-trans-Dodecenoyl-CoA + FADH2 (R03857, EC 1.3.8.7). Catalysed by acyl-CoA dehydrogenase: MDUV_04600, MDUV_04640, MDUV_04690, MDUV_06720, MDUV_07610, MDUV_17720, acd_2, MDUV_20440, MDUV_26110, MDUV_26240, MDUV_26800, MDUV_30850, MDUV_31540, MDUV_39410, MDUV_41670, MDUV_45130, MDUV_53000.
(10) 2-trans-Dodecenoyl-CoA <=> (S)-3-Hydroxydodecanoyl-CoA. (S)-3-Hydroxydodecanoyl-CoA <=> 2-trans-Dodecenoyl-CoA + H2O (R04170, EC 4.2.1.17). Catalysed by enoyl-CoA hydratase: MDUV_00270, MDUV_05780, echA12, echA14, echA17, MDUV_54440; 3-hydroxyacyl-CoA dehydrogenase / enoyl-CoA hydratase / 3-hydroxybutyryl-CoA epimerase: MDUV_51180.
(11) (S)-3-Hydroxydodecanoyl-CoA <=> 3-Oxododecanoyl-CoA. (S)-3-Hydroxydodecanoyl-CoA + NAD+ <=> 3-Oxododecanoyl-CoA + NADH + H+ (R04741, EC 1.1.1.35). Catalysed by 3-hydroxyacyl-CoA dehydrogenase / enoyl-CoA hydratase / 3-hydroxybutyryl-CoA epimerase: MDUV_51180.
(12) 3-Oxododecanoyl-CoA <=> Decanoyl-CoA + Acetyl-CoA. Decanoyl-CoA + Acetyl-CoA <=> CoA + 3-Oxododecanoyl-CoA (R04742, EC 2.3.1.16). Catalysed by acetyl-CoA acyltransferase: MDUV_19970, MDUV_25110, MDUV_00180, MDUV_01320, MDUV_04630, MDUV_17230, fadA, ltp1.
(13) Decanoyl-CoA <=> trans-Dec-2-enoyl-CoA. Decanoyl-CoA + FAD <=> trans-Dec-2-enoyl-CoA + FADH2 (R04754, EC 1.3.8.7). Catalysed by acyl-CoA dehydrogenase: MDUV_04600, MDUV_04640, MDUV_04690, MDUV_06720, MDUV_07610, MDUV_17720, acd_2, MDUV_20440, MDUV_26110, MDUV_26240, MDUV_26800, MDUV_30850, MDUV_31540, MDUV_39410, MDUV_41670, MDUV_45130, MDUV_53000.
(14) trans-Dec-2-enoyl-CoA <=> (S)-Hydroxydecanoyl-CoA. (S)-Hydroxydecanoyl-CoA <=> trans-Dec-2-enoyl-CoA + H2O (R04744, EC 4.2.1.17). Catalysed by enoyl-CoA hydratase: MDUV_00270, MDUV_05780, echA12, echA14, echA17, MDUV_54440; 3-hydroxyacyl-CoA dehydrogenase / enoyl-CoA hydratase / 3-hydroxybutyryl-CoA epimerase: MDUV_51180.
(15) (S)-Hydroxydecanoyl-CoA <=> 3-Oxodecanoyl-CoA. Reaction R04743.
(16) 3-Oxodecanoyl-CoA <=> Octanoyl-CoA + Acetyl-CoA. Octanoyl-CoA + Acetyl-CoA <=> CoA + 3-Oxodecanoyl-CoA (R03778, EC 2.3.1.16). Catalysed by acetyl-CoA acyltransferase: MDUV_19970, MDUV_25110, MDUV_00180, MDUV_01320, MDUV_04630, MDUV_17230, fadA, ltp1.
(17) Octanoyl-CoA <=> trans-Oct-2-enoyl-CoA. Octanoyl-CoA + FAD <=> trans-Oct-2-enoyl-CoA + FADH2 (R03777, EC 1.3.8.7). Catalysed by acyl-CoA dehydrogenase: MDUV_04600, MDUV_04640, MDUV_04690, MDUV_06720, MDUV_07610, MDUV_17720, acd_2, MDUV_20440, MDUV_26110, MDUV_26240, MDUV_26800, MDUV_30850, MDUV_31540, MDUV_39410, MDUV_41670, MDUV_45130, MDUV_53000.
(18) trans-Oct-2-enoyl-CoA <=> (S)-3-Hydroxyoctanoyl-CoA. (S)-3-Hydroxyoctanoyl-CoA <=> trans-Oct-2-enoyl-CoA + H2O (R04746, EC 4.2.1.17). Catalysed by enoyl-CoA hydratase: MDUV_00270, MDUV_05780, echA12, echA14, echA17, MDUV_54440; 3-hydroxyacyl-CoA dehydrogenase / enoyl-CoA hydratase / 3-hydroxybutyryl-CoA epimerase: MDUV_51180.
(19) (S)-3-Hydroxyoctanoyl-CoA <=> 3-Oxooctanoyl-CoA. (S)-3-Hydroxyoctanoyl-CoA + NAD+ <=> 3-Oxooctanoyl-CoA + NADH + H+ (R04745, EC 1.1.1.35). Catalysed by 3-hydroxyacyl-CoA dehydrogenase / enoyl-CoA hydratase / 3-hydroxybutyryl-CoA epimerase: MDUV_51180.
(20) 3-Oxooctanoyl-CoA <=> Hexanoyl-CoA + Acetyl-CoA. Hexanoyl-CoA + Acetyl-CoA <=> CoA + 3-Oxooctanoyl-CoA (R04747, EC 2.3.1.16). Catalysed by acetyl-CoA acyltransferase: MDUV_19970, MDUV_25110, MDUV_00180, MDUV_01320, MDUV_04630, MDUV_17230, fadA, ltp1.
(21) Hexanoyl-CoA <=> trans-Hex-2-enoyl-CoA. Hexanoyl-CoA + FAD <=> trans-Hex-2-enoyl-CoA + FADH2 (R04751, EC 1.3.8.7). Catalysed by acyl-CoA dehydrogenase: MDUV_04600, MDUV_04640, MDUV_04690, MDUV_06720, MDUV_07610, MDUV_17720, acd_2, MDUV_20440, MDUV_26110, MDUV_26240, MDUV_26800, MDUV_30850, MDUV_31540, MDUV_39410, MDUV_41670, MDUV_45130, MDUV_53000.
(22) trans-Hex-2-enoyl-CoA <=> (S)-Hydroxyhexanoyl-CoA. (S)-Hydroxyhexanoyl-CoA <=> trans-Hex-2-enoyl-CoA + H2O (R04749, EC 4.2.1.17). Catalysed by enoyl-CoA hydratase: MDUV_00270, MDUV_05780, echA12, echA14, echA17, MDUV_54440; 3-hydroxyacyl-CoA dehydrogenase / enoyl-CoA hydratase / 3-hydroxybutyryl-CoA epimerase: MDUV_51180.
(23) (S)-Hydroxyhexanoyl-CoA <=> 3-Oxohexanoyl-CoA. (S)-Hydroxyhexanoyl-CoA + NAD+ <=> 3-Oxohexanoyl-CoA + NADH + H+ (R04748, EC 1.1.1.35). Catalysed by 3-hydroxyacyl-CoA dehydrogenase / enoyl-CoA hydratase / 3-hydroxybutyryl-CoA epimerase: MDUV_51180.
(24) 3-Oxohexanoyl-CoA <=> Butanoyl-CoA + Acetyl-CoA. Acetyl-CoA + Butanoyl-CoA <=> CoA + 3-Oxohexanoyl-CoA (R01177, EC 2.3.1.16, 2.3.1.9). Catalysed by acetyl-CoA C-acetyltransferase: MDUV_00300, MDUV_03640, MDUV_05270, MDUV_12560, MDUV_19970, MDUV_20120, MDUV_20400, MDUV_25110, MDUV_25230, atoB (MDUV_31120), MDUV_31500, MDUV_39430, MDUV_40600, fadA6 (MDUV_49190), MDUV_49360, MDUV_49860, MDUV_51170, MDUV_52390, MDUV_52860; acetyl-CoA acyltransferase: MDUV_19970, MDUV_25110, MDUV_00180, MDUV_01320, MDUV_04630, MDUV_17230, fadA, ltp1.
(25) Butanoyl-CoA <=> Crotonoyl-CoA. Butanoyl-CoA + FAD <=> FADH2 + Crotonoyl-CoA (R01175, EC 1.3.8.7). Catalysed by acyl-CoA dehydrogenase: MDUV_04600, MDUV_04640, MDUV_04690, MDUV_06720, MDUV_07610, MDUV_17720, acd_2, MDUV_20440, MDUV_26110, MDUV_26240, MDUV_26800, MDUV_30850, MDUV_31540, MDUV_39410, MDUV_41670, MDUV_45130, MDUV_53000.
(26) Crotonoyl-CoA <=> (S)-3-Hydroxybutanoyl-CoA. (S)-3-Hydroxybutanoyl-CoA <=> Crotonoyl-CoA + H2O (R03026, EC 4.2.1.17). Catalysed by enoyl-CoA hydratase: MDUV_00270, MDUV_05780, echA12, echA14, echA17, MDUV_54440; 3-hydroxyacyl-CoA dehydrogenase / enoyl-CoA hydratase / 3-hydroxybutyryl-CoA epimerase: MDUV_51180.
(27) (S)-3-Hydroxybutanoyl-CoA <=> Acetoacetyl-CoA. (S)-3-Hydroxybutanoyl-CoA + NAD+ <=> Acetoacetyl-CoA + NADH + H+ (R01975, EC 1.1.1.35). Catalysed by 3-hydroxyacyl-CoA dehydrogenase / enoyl-CoA hydratase / 3-hydroxybutyryl-CoA epimerase: MDUV_51180.
(28) Acetoacetyl-CoA <=> Acetyl-CoA. 2 Acetyl-CoA <=> CoA + Acetoacetyl-CoA (R00238, EC 2.3.1.16, 2.3.1.9). Catalysed by acetyl-CoA C-acetyltransferase: MDUV_00300, MDUV_03640, MDUV_05270, MDUV_12560, MDUV_19970, MDUV_20120, MDUV_20400, MDUV_25110, MDUV_25230, atoB, MDUV_31500, MDUV_39430, MDUV_40600, fadA6, MDUV_49360, MDUV_49860, MDUV_51170, MDUV_52390, MDUV_52860; acetyl-CoA acyltransferase: MDUV_19970, MDUV_25110, MDUV_00180, MDUV_01320, MDUV_04630, MDUV_17230, fadA, ltp1.

Reaction sequence 2 (genes listed for only part of it):
(1) GTP <=> Formamidopyrimidine nucleoside triphosphate. GTP + H2O <=> Formamidopyrimidine nucleoside triphosphate (R00428, EC 3.5.4.16). Catalysed by GTP cyclohydrolase IA: folE (MDUV_48520).
(2) Formamidopyrimidine nucleoside triphosphate <=> 2,5-Diaminopyrimidine nucleoside triphosphate. Formamidopyrimidine nucleoside triphosphate + H2O <=> 2,5-Diaminopyrimidine nucleoside triphosphate + Formate (R05046, EC 3.5.4.16). Catalysed by GTP cyclohydrolase IA: folE.
(3) 2,5-Diaminopyrimidine nucleoside triphosphate <=> 2,5-Diamino-6-(5'-triphosphoryl-3',4'-trihydroxy-2'-oxopentyl)-amino-4-oxopyrimidine (R05048, EC 3.5.4.16). Catalysed by GTP cyclohydrolase IA: folE.
(4) 2,5-Diamino-6-(5'-triphosphoryl-3',4'-trihydroxy-2'-oxopentyl)-amino-4-oxopyrimidine <=> 7,8-Dihydroneopterin 3'-triphosphate. 7,8-Dihydroneopterin 3'-triphosphate + H2O <=> 2,5-Diamino-6-(5'-triphosphoryl-3',4'-trihydroxy-2'-oxopentyl)-amino-4-oxopyrimidine (R04639, EC 3.5.4.16). Catalysed by GTP cyclohydrolase IA: folE.
(5) 7,8-Dihydroneopterin 3'-triphosphate <=> Dihydroneopterin phosphate. Reaction R04638.
(6) Dihydroneopterin phosphate <=> 7,8-Dihydroneopterin. Reaction R04621.
- Alternative to steps 5-6: 7,8-Dihydroneopterin 3'-triphosphate <=> 7,8-Dihydroneopterin. 7,8-Dihydroneopterin 3'-triphosphate + 3 H2O <=> 7,8-Dihydroneopterin + 3 Orthophosphate (R04620, EC 3.1.3.1). Catalysed by alkaline phosphatase D: MDUV_11600, phoD (MDUV_35950).
(7) 7,8-Dihydroneopterin <=> 6-(Hydroxymethyl)-7,8-dihydropterin. 7,8-Dihydroneopterin <=> Glycolaldehyde + 6-(Hydroxymethyl)-7,8-dihydropterin (R03504, EC 4.1.2.25). Catalysed by 7,8-dihydroneopterin aldolase/epimerase/oxygenase: folB (MDUV_48540).
(8) 6-(Hydroxymethyl)-7,8-dihydropterin <=> 6-Hydroxymethyl-7,8-dihydropterin diphosphate. ATP + 6-(Hydroxymethyl)-7,8-dihydropterin <=> AMP + 6-Hydroxymethyl-7,8-dihydropterin diphosphate (R03503, EC 2.7.6.3). Catalysed by 2-amino-4-hydroxy-6-hydroxymethyldihydropteridine diphosphokinase: folK (MDUV_48550).
(9) From the product of step 7: 6-(Hydroxymethyl)-7,8-dihydropterin <=> Dihydropteroate. 6-(Hydroxymethyl)-7,8-dihydropterin + 4-Aminobenzoate <=> Dihydropteroate + H2O (R03066, EC 2.5.1.15). Catalysed by dihydropteroate synthase: folP_1 (MDUV_02100), folP_2 (MDUV_48530).
(10) From the product of step 8: 6-Hydroxymethyl-7,8-dihydropterin diphosphate <=> Dihydropteroate. 6-Hydroxymethyl-7,8-dihydropterin diphosphate + 4-Aminobenzoate <=> Diphosphate + Dihydropteroate (R03067, EC 2.5.1.15). Catalysed by dihydropteroate synthase: folP_1, folP_2.
(11) Dihydropteroate <=> Dihydrofolate. ATP + Dihydropteroate + L-Glutamate <=> ADP + Orthophosphate + Dihydrofolate (R02237, EC 6.3.2.12, 6.3.2.17). Catalysed by dihydrofolate synthase / folylpolyglutamate synthase: MDUV_06410.
(12) Dihydrofolate <=> Tetrahydrofolate. Tetrahydrofolate + NAD+ <=> Dihydrofolate + NADH + H+ (R00936, EC 1.5.1.3). Catalysed by dihydrofolate reductase: folA (MDUV_21800). Alternatively: Tetrahydrofolate + NADP+ <=> Dihydrofolate + NADPH + H+ (R00939, EC 1.5.1.3). Catalysed by dihydrofolate reductase: folA.

Reaction sequence 3:
(1) 5-Phospho-alpha-D-ribose 1-diphosphate + L-Glutamine <=> 5-Phosphoribosylamine. 5-Phosphoribosylamine + Diphosphate + L-Glutamate <=> L-Glutamine + 5-Phospho-alpha-D-ribose 1-diphosphate + H2O (R01072, EC 2.4.2.14). Catalysed by amidophosphoribosyltransferase: purF (MDUV_50800).
(2) 5-Phosphoribosylamine <=> 5'-Phosphoribosylglycinamide. ATP + 5-Phosphoribosylamine + Glycine <=> ADP + Orthophosphate + 5'-Phosphoribosylglycinamide (R04144, EC 6.3.4.13). Catalysed by phosphoribosylamine---glycine ligase: purD (MDUV_50520).
(3) 5'-Phosphoribosylglycinamide <=> 5'-Phosphoribosyl-N-formylglycinamide. 10-Formyltetrahydrofolate + 5'-Phosphoribosylglycinamide <=> Tetrahydrofolate + 5'-Phosphoribosyl-N-formylglycinamide (R04325, EC 2.1.2.2). Catalysed by phosphoribosylglycinamide formyltransferase 1: purN (MDUV_52900). Alternatively: Formate + ATP + 5'-Phosphoribosylglycinamide <=> ADP + Orthophosphate + 5'-Phosphoribosyl-N-formylglycinamide (R06974, EC 6.3.1.21). Catalysed by phosphoribosylglycinamide formyltransferase 2: purT (MDUV_38710).
(4) 5'-Phosphoribosyl-N-formylglycinamide <=> 2-(Formamido)-N1-(5'-phosphoribosyl)acetamidine. ATP + 5'-Phosphoribosyl-N-formylglycinamide + L-Glutamine + H2O <=> ADP + Orthophosphate + 2-(Formamido)-N1-(5'-phosphoribosyl)acetamidine + L-Glutamate (R04463, EC 6.3.5.3). Catalysed by phosphoribosylformylglycinamidine synthase subunit PurS: purS (MDUV_50690); phosphoribosylformylglycinamidine synthase subunit PurQ / glutaminase: purQ (MDUV_50700); phosphoribosylformylglycinamidine synthase subunit PurL: purL (MDUV_50760).
(5) 2-(Formamido)-N1-(5'-phosphoribosyl)acetamidine <=> Aminoimidazole ribotide. ATP + 2-(Formamido)-N1-(5'-phosphoribosyl)acetamidine <=> ADP + Orthophosphate + Aminoimidazole ribotide (R04208, EC 6.3.3.1). Catalysed by phosphoribosylformylglycinamidine cyclo-ligase: purM (MDUV_50820).
(6) Aminoimidazole ribotide <=> 5-Carboxyamino-1-(5-phospho-D-ribosyl)imidazole. ATP + Aminoimidazole ribotide + HCO3- <=> ADP + Orthophosphate + 5-Carboxyamino-1-(5-phospho-D-ribosyl)imidazole (R07404, EC 6.3.4.18). Catalysed by 5-(carboxyamino)imidazole ribonucleotide synthase: purK (MDUV_28240).
(7) 5-Carboxyamino-1-(5-phospho-D-ribosyl)imidazole <=> 1-(5-Phospho-D-ribosyl)-5-amino-4-imidazolecarboxylate (R07405, EC 5.4.99.18). Catalysed by 5-(carboxyamino)imidazole ribonucleotide mutase: purE (MDUV_28230).
(8) 1-(5-Phospho-D-ribosyl)-5-amino-4-imidazolecarboxylate <=> 1-(5'-Phosphoribosyl)-5-amino-4-(N-succinocarboxamide)-imidazole. ATP + 1-(5-Phospho-D-ribosyl)-5-amino-4-imidazolecarboxylate + L-Aspartate <=> ADP + Orthophosphate + 1-(5'-Phosphoribosyl)-5-amino-4-(N-succinocarboxamide)-imidazole (R04591, EC 6.3.2.6). Catalysed by phosphoribosylaminoimidazole-succinocarboxamide synthase: purC (MDUV_50620).
(9) 1-(5'-Phosphoribosyl)-5-amino-4-(N-succinocarboxamide)-imidazole <=> 1-(5'-Phosphoribosyl)-5-amino-4-imidazolecarboxamide. 1-(5'-Phosphoribosyl)-5-amino-4-(N-succinocarboxamide)-imidazole <=> Fumarate + 1-(5'-Phosphoribosyl)-5-amino-4-imidazolecarboxamide (R04559, EC 4.3.2.2). Catalysed by adenylosuccinate lyase: purB (MDUV_50580).
(10) 1-(5'-Phosphoribosyl)-5-amino-4-imidazolecarboxamide <=> 1-(5'-Phosphoribosyl)-5-formamido-4-imidazolecarboxamide. 10-Formyltetrahydrofolate + 1-(5'-Phosphoribosyl)-5-amino-4-imidazolecarboxamide <=> Tetrahydrofolate + 1-(5'-Phosphoribosyl)-5-formamido-4-imidazolecarboxamide (R04560, EC 2.1.2.3). Catalysed by phosphoribosylaminoimidazolecarboxamide formyltransferase / IMP cyclohydrolase: purH (MDUV_52910).
(11) 1-(5'-Phosphoribosyl)-5-formamido-4-imidazolecarboxamide <=> IMP. IMP + H2O <=> 1-(5'-Phosphoribosyl)-5-formamido-4-imidazolecarboxamide (R01127, EC 3.5.4.10). Catalysed by phosphoribosylaminoimidazolecarboxamide formyltransferase / IMP cyclohydrolase: purH.

Reaction sequence 4:
(1) beta-D-Glucose 6-phosphate <=> D-Glucono-1,5-lactone 6-phosphate. beta-D-Glucose 6-phosphate + NADP+ <=> D-Glucono-1,5-lactone 6-phosphate + NADPH + H+ (R02736, EC 1.1.1.363, 1.1.1.49). Catalysed by glucose-6-phosphate 1-dehydrogenase: zwf (MDUV_16460). Alternatively: beta-D-Glucose 6-phosphate + NAD+ <=> D-Glucono-1,5-lactone 6-phosphate + NADH + H+ (R10907, EC 1.1.1.363). Catalysed by glucose-6-phosphate 1-dehydrogenase: zwf.
(2) D-Glucono-1,5-lactone 6-phosphate <=> 6-Phospho-D-gluconate. D-Glucono-1,5-lactone 6-phosphate + H2O <=> 6-Phospho-D-gluconate (R02035, EC 3.1.1.31). Catalysed by 6-phosphogluconolactonase: pgl (MDUV_16480).
(3) 6-Phospho-D-gluconate <=> D-Ribulose 5-phosphate. 6-Phospho-D-gluconate + NADP+ <=> D-Ribulose 5-phosphate + CO2 + NADPH + H+ (R01528, EC 1.1.1.44). Catalysed by 6-phosphogluconate dehydrogenase: MDUV_42650. Alternatively: 6-Phospho-D-gluconate + NAD+ <=> D-Ribulose 5-phosphate + CO2 + NADH + H+ (R10221, EC 1.1.1.343). Catalysed by 6-phosphogluconate dehydrogenase: MDUV_42650.
(4) D-Ribulose 5-phosphate <=> D-Xylulose 5-phosphate (R01529, EC 5.1.3.1). Catalysed by ribulose-phosphate 3-epimerase: rpe (MDUV_16760).
(5) From the product of step 3: D-Ribulose 5-phosphate <=> D-Ribose 5-phosphate. D-Ribose 5-phosphate <=> D-Ribulose 5-phosphate (R01056, EC 5.3.1.6). Catalysed by ribose 5-phosphate isomerase B: rpiB (MDUV_06150).
(6) D-Ribose 5-phosphate + D-Xylulose 5-phosphate <=> Sedoheptulose 7-phosphate + D-Glyceraldehyde 3-phosphate. Sedoheptulose 7-phosphate + D-Glyceraldehyde 3-phosphate <=> D-Ribose 5-phosphate + D-Xylulose 5-phosphate (R01641, EC 2.2.1.1). Catalysed by transketolase: tkt (MDUV_16440).
(7) Sedoheptulose 7-phosphate + D-Glyceraldehyde 3-phosphate <=> D-Erythrose 4-phosphate + D-Fructose 6-phosphate (R08575, EC 2.2.1.2). Catalysed by transaldolase: tal (MDUV_16450).
(8) D-Erythrose 4-phosphate + D-Xylulose 5-phosphate <=> D-Fructose 6-phosphate + D-Glyceraldehyde 3-phosphate. D-Fructose 6-phosphate + D-Glyceraldehyde 3-phosphate <=> D-Erythrose 4-phosphate + D-Xylulose 5-phosphate (R01067, EC 2.2.1.1). Catalysed by transketolase: tkt.
(9) D-Fructose 6-phosphate <=> alpha-D-Glucose 6-phosphate. alpha-D-Glucose 6-phosphate <=> D-Fructose 6-phosphate (R13199, EC 5.3.1.9). Catalysed by glucose-6-phosphate isomerase: pgi (MDUV_52750).
(10) alpha-D-Glucose 6-phosphate <=> beta-D-Glucose 6-phosphate (R02739, EC 5.3.1.9). Catalysed by glucose-6-phosphate isomerase: pgi.

Reaction sequence 5:
(1) Pyruvate <=> (S)-2-Acetolactate. (S)-2-Acetolactate + CO2 <=> 2 Pyruvate (R00226, EC 2.2.1.6). Catalysed by acetolactate synthase I/II/III large subunit: ilvB (MDUV_24020); acetolactate synthase I/III small subunit: ilvH (MDUV_24010).
(2) (S)-2-Acetolactate <=> 3-Hydroxy-3-methyl-2-oxobutanoic acid (R05071, EC 1.1.1.86). Catalysed by ketol-acid reductoisomerase: ilvC (MDUV_24000).
(3) 3-Hydroxy-3-methyl-2-oxobutanoic acid => (R)-2,3-Dihydroxy-3-methylbutanoate. (R)-2,3-Dihydroxy-3-methylbutanoate + NADP+ <=> 3-Hydroxy-3-methyl-2-oxobutanoic acid + NADPH + H+ (R04440, EC 1.1.1.86). Catalysed by ketol-acid reductoisomerase: ilvC.
- Alternative to steps 2-3: (S)-2-Acetolactate => (R)-2,3-Dihydroxy-3-methylbutanoate. (R)-2,3-Dihydroxy-3-methylbutanoate + NADP+ <=> (S)-2-Acetolactate + NADPH + H+ (R04439, EC 1.1.1.86). Catalysed by ketol-acid reductoisomerase: ilvC.
(4) (R)-2,3-Dihydroxy-3-methylbutanoate <=> 3-Methyl-2-oxobutanoic acid. (R)-2,3-Dihydroxy-3-methylbutanoate <=> 3-Methyl-2-oxobutanoic acid + H2O (R04441, EC 4.2.1.9). Catalysed by dihydroxy-acid dehydratase: ilvD_1 (MDUV_16170), ilvD_2 (MDUV_41250).
(5) 3-Methyl-2-oxobutanoic acid <=> L-Valine. L-Valine + 2-Oxoglutarate <=> 3-Methyl-2-oxobutanoic acid + L-Glutamate (R01214, EC 2.6.1.42). Catalysed by branched-chain amino acid aminotransferase: ilvE (MDUV_08580).
(6) New starting compound: 2-Oxobutanoate <=> (S)-2-Aceto-2-hydroxybutanoate. Pyruvate + 2-Oxobutanoate <=> (S)-2-Aceto-2-hydroxybutanoate + CO2 (R08648, EC 2.2.1.6). Catalysed by acetolactate synthase I/II/III large subunit: ilvB; acetolactate synthase I/III small subunit: ilvH.
(7) (S)-2-Aceto-2-hydroxybutanoate <=> (R)-3-Hydroxy-3-methyl-2-oxopentanoate (R05069, EC 1.1.1.86). Catalysed by ketol-acid reductoisomerase: ilvC.
(8) (R)-3-Hydroxy-3-methyl-2-oxopentanoate => (R)-2,3-Dihydroxy-3-methylpentanoate. (R)-2,3-Dihydroxy-3-methylpentanoate + NADP+ <=> (R)-3-Hydroxy-3-methyl-2-oxopentanoate + NADPH + H+ (R05068, EC 1.1.1.86). Catalysed by ketol-acid reductoisomerase: ilvC.
(9) (R)-2,3-Dihydroxy-3-methylpentanoate <=> (S)-3-Methyl-2-oxopentanoic acid. (R)-2,3-Dihydroxy-3-methylpentanoate <=> (S)-3-Methyl-2-oxopentanoic acid + H2O (R05070, EC 4.2.1.9). Catalysed by dihydroxy-acid dehydratase: ilvD_1, ilvD_2.
(10) (S)-3-Methyl-2-oxopentanoic acid <=> L-Isoleucine. L-Isoleucine + 2-Oxoglutarate <=> (S)-3-Methyl-2-oxopentanoic acid + L-Glutamate (R02199, EC 2.6.1.42). Catalysed by branched-chain amino acid aminotransferase: ilvE.

Reaction sequence 6:
(1) L-Aspartate <=> 4-Phospho-L-aspartate. ATP + L-Aspartate <=> ADP + 4-Phospho-L-aspartate (R00480, EC 2.7.2.4). Catalysed by aspartate kinase: ask (MDUV_47350).
(2) 4-Phospho-L-aspartate <=> L-Aspartate 4-semialdehyde. L-Aspartate 4-semialdehyde + Orthophosphate + NADP+ <=> 4-Phospho-L-aspartate + NADPH + H+ (R02291, EC 1.2.1.11). Catalysed by aspartate-semialdehyde dehydrogenase: asd (MDUV_47360).
(3) L-Aspartate 4-semialdehyde <=> (2S,4S)-4-Hydroxy-2,3,4,5-tetrahydrodipicolinate. L-Aspartate 4-semialdehyde + Pyruvate <=> (2S,4S)-4-Hydroxy-2,3,4,5-tetrahydrodipicolinate + H2O (R10147, EC 4.3.3.7). Catalysed by 4-hydroxy-tetrahydrodipicolinate synthase: dapA (MDUV_21750).
(4) (2S,4S)-4-Hydroxy-2,3,4,5-tetrahydrodipicolinate <=> 2,3,4,5-Tetrahydrodipicolinate. 2,3,4,5-Tetrahydrodipicolinate + NAD+ + H2O <=> (2S,4S)-4-Hydroxy-2,3,4,5-tetrahydrodipicolinate + NADH + H+ (R04198, EC 1.17.1.8). Catalysed by 4-hydroxy-tetrahydrodipicolinate reductase: dapB_1 (MDUV_07850), dapB_5 (MDUV_21870). Alternatively: 2,3,4,5-Tetrahydrodipicolinate + NADP+ + H2O <=> (2S,4S)-4-Hydroxy-2,3,4,5-tetrahydrodipicolinate + NADPH + H+ (R04199, EC 1.17.1.8). Catalysed by 4-hydroxy-tetrahydrodipicolinate reductase: dapB_1, dapB_5.
(5) 2,3,4,5-Tetrahydrodipicolinate <=> N-Succinyl-2-L-amino-6-oxoheptanedioate. Succinyl-CoA + 2,3,4,5-Tetrahydrodipicolinate + H2O <=> CoA + N-Succinyl-2-L-amino-6-oxoheptanedioate (R04365, EC 2.3.1.117). Catalysed by 2,3,4,5-tetrahydropyridine-2,6-dicarboxylate N-succinyltransferase: dapD (MDUV_02040).
(6) N-Succinyl-2-L-amino-6-oxoheptanedioate <=> N-Succinyl-LL-2,6-diaminoheptanedioate. N-Succinyl-LL-2,6-diaminoheptanedioate + 2-Oxoglutarate <=> N-Succinyl-2-L-amino-6-oxoheptanedioate + L-Glutamate (R04475, EC 2.6.1.17). Catalysed by acetylornithine/N-succinyldiaminopimelate aminotransferase: argD (MDUV_14610).
(7) N-Succinyl-LL-2,6-diaminoheptanedioate <=> LL-2,6-Diaminoheptanedioate. N-Succinyl-LL-2,6-diaminoheptanedioate + H2O <=> Succinate + LL-2,6-Diaminoheptanedioate (R02734, EC 3.5.1.18). Catalysed by succinyl-diaminopimelate desuccinylase: dapE (MDUV_02050).
(8) LL-2,6-Diaminoheptanedioate <=> meso-2,6-Diaminoheptanedioate (R02735, EC 5.1.1.7). Catalysed by diaminopimelate epimerase: dapF (MDUV_21410).
(9) meso-2,6-Diaminoheptanedioate <=> L-Lysine. meso-2,6-Diaminoheptanedioate <=> L-Lysine + CO2 (R00451, EC 4.1.1.20). Catalysed by diaminopimelate decarboxylase: lysA (MDUV_03190).

Reaction sequence 7:
(1) Cob(II)yrinate a,c diamide <=> Adenosyl cobyrinate a,c diamide. 2 ATP + 2 Cob(II)yrinate a,c diamide + [Reduced NADPH---hemoprotein reductase] <=> 2 Triphosphate + 2 Adenosyl cobyrinate a,c diamide + [Oxidized NADPH---hemoprotein reductase] (R12184, EC 2.5.1.17). Catalysed by cob(I)alamin adenosyltransferase: MDUV_03430; cob(I)alamin adenosyltransferase: cobO (MDUV_22280).
(2) Adenosyl cobyrinate a,c diamide <=> Adenosyl cobyrinate hexaamide. Adenosyl cobyrinate a,c diamide + 4 L-Glutamine + 4 ATP + 4 H2O <=> Adenosyl cobyrinate hexaamide + 4 L-Glutamate + 4 Orthophosphate + 4 ADP (R05225, EC 6.3.5.10). Catalysed by adenosylcobyric acid synthase: cobQ (MDUV_39910).
(3) Adenosyl cobyrinate hexaamide <=> Adenosyl cobinamide. ATP + Adenosyl cobyrinate hexaamide + (R)-1-Aminopropan-2-ol <=> ADP + Orthophosphate + Adenosyl cobinamide (R07302, EC 6.3.1.10). Catalysed by adenosylcobinamide-phosphate synthase: cobD (MDUV_08250).
(4) Adenosyl cobinamide <=> Adenosyl cobinamide phosphate. Adenosyl cobinamide + ATP <=> Adenosyl cobinamide phosphate + ADP (R05221, EC 2.7.1.156). Catalysed by adenosylcobinamide kinase / adenosylcobinamide-phosphate guanylyltransferase: cobU (MDUV_39890). Alternatively: Adenosyl cobinamide + GTP <=> Adenosyl cobinamide phosphate + GDP (R06558, EC 2.7.1.156). Catalysed by adenosylcobinamide kinase / adenosylcobinamide-phosphate guanylyltransferase: cobU.
- Alternative to steps 3-4: Adenosyl cobyrinate hexaamide <=> Adenosyl cobinamide phosphate. Adenosyl cobyrinate hexaamide + D-1-Aminopropan-2-ol O-phosphate + ATP <=> Adenosyl cobinamide phosphate + ADP + Orthophosphate (R06529, EC 6.3.1.10). Catalysed by adenosylcobinamide-phosphate synthase: cobD.
(5) Adenosyl cobinamide phosphate <=> Adenosine-GDP-cobinamide. Adenosyl cobinamide phosphate + GTP <=> Adenosine-GDP-cobinamide + Diphosphate (R05222, EC 2.7.7.62). Catalysed by adenosylcobinamide kinase / adenosylcobinamide-phosphate guanylyltransferase: cobU.
(6) New starting compound: Dimethylbenzimidazole <=> N1-(5-Phospho-alpha-D-ribosyl)-5,6-dimethylbenzimidazole. Nicotinate D-ribonucleotide + Dimethylbenzimidazole <=> Nicotinate + N1-(5-Phospho-alpha-D-ribosyl)-5,6-dimethylbenzimidazole + H+ (R04148, EC 2.4.2.21). Catalysed by nicotinate-nucleotide--dimethylbenzimidazole phosphoribosyltransferase: cobT (MDUV_08600).
(7) N1-(5-Phospho-alpha-D-ribosyl)-5,6-dimethylbenzimidazole <=> alpha-Ribazole. N1-(5-Phospho-alpha-D-ribosyl)-5,6-dimethylbenzimidazole + H2O <=> alpha-Ribazole + Orthophosphate (R04594, EC 3.1.3.73). Catalysed by ribonuclease H / adenosylcobalamin/alpha-ribazole phosphatase: MDUV_08310.
(8) Adenosine-GDP-cobinamide + alpha-Ribazole <=> Cobamide coenzyme. Cobamide coenzyme + GMP <=> Adenosine-GDP-cobinamide + alpha-Ribazole (R05223, EC 2.7.8.26). Catalysed by adenosylcobinamide-GDP ribazoletransferase: cobS (MDUV_08590).

Reaction sequence 8 (genes listed for only part of it):
(1) 5-Phospho-alpha-D-ribose 1-diphosphate <=> 1-(5-Phospho-D-ribosyl)-ATP. 1-(5-Phospho-D-ribosyl)-ATP + Diphosphate <=> ATP + 5-Phospho-alpha-D-ribose 1-diphosphate (R01071, EC 2.4.2.17). Catalysed by ATP phosphoribosyltransferase: hisG (MDUV_09450).
(2) 1-(5-Phospho-D-ribosyl)-ATP <=> Phosphoribosyl-AMP. 1-(5-Phospho-D-ribosyl)-ATP + H2O <=> Phosphoribosyl-AMP + Diphosphate (R04035, EC 3.6.1.31). Catalysed by phosphoribosyl-ATP pyrophosphohydrolase: hisE (MDUV_09440).
(3) Phosphoribosyl-AMP <=> 5-(5-Phospho-D-ribosylaminoformimino)-1-(5-phosphoribosyl)-imidazole-4-carboxamide. Phosphoribosyl-AMP + H2O <=> 5-(5-Phospho-D-ribosylaminoformimino)-1-(5-phosphoribosyl)-imidazole-4-carboxamide (R04037, EC 3.5.4.19). Catalysed by phosphoribosyl-AMP cyclohydrolase: hisI (MDUV_15380).
(4) 5-(5-Phospho-D-ribosylaminoformimino)-1-(5-phosphoribosyl)-imidazole-4-carboxamide <=> N-(5'-Phospho-D-1'-ribulosylformimino)-5-amino-1-(5''-phospho-D-ribosyl)-4-imidazolecarboxamide (R04640, EC 5.3.1.16). Catalysed by phosphoribosyl isomerase A: priA_1 (MDUV_15410).
(5) N-(5'-Phospho-D-1'-ribulosylformimino)-5-amino-1-(5''-phospho-D-ribosyl)-4-imidazolecarboxamide <=> D-erythro-1-(Imidazol-4-yl)glycerol 3-phosphate. N-(5'-Phospho-D-1'-ribulosylformimino)-5-amino-1-(5''-phospho-D-ribosyl)-4-imidazolecarboxamide + L-Glutamine <=> D-erythro-1-(Imidazol-4-yl)glycerol 3-phosphate + 1-(5'-Phosphoribosyl)-5-amino-4-imidazolecarboxamide + L-Glutamate (R04558, EC 4.3.2.10). Catalysed by imidazole glycerol-phosphate synthase subunit HisF: hisF (MDUV_15390); imidazole glycerol-phosphate synthase subunit HisH: hisH (MDUV_15420).
(6) D-erythro-1-(Imidazol-4-yl)glycerol 3-phosphate <=> 3-(Imidazol-4-yl)-2-oxopropyl phosphate. D-erythro-1-(Imidazol-4-yl)glycerol 3-phosphate <=> 3-(Imidazol-4-yl)-2-oxopropyl phosphate + H2O (R03457, EC 4.2.1.19). Catalysed by imidazoleglycerol-phosphate dehydratase: hisB (MDUV_15430).
(7) 3-(Imidazol-4-yl)-2-oxopropyl phosphate <=> L-Histidinol phosphate. L-Histidinol phosphate + 2-Oxoglutarate <=> 3-(Imidazol-4-yl)-2-oxopropyl phosphate + L-Glutamate (R03243, EC 2.6.1.9). Catalysed by histidinol-phosphate aminotransferase: hisC (MDUV_15440), pat (MDUV_46140).
(8) L-Histidinol phosphate <=> L-Histidinol. Reaction R03013.
(9) L-Histidinol <=> L-Histidinal. L-Histidinol + NAD+ <=> L-Histidinal + NADH + H+ (R03012, EC 1.1.1.23). Catalysed by histidinol dehydrogenase: hisD (MDUV_15450).
(10) L-Histidinal <=> L-Histidine. L-Histidinal + H2O + NAD+ <=> L-Histidine + NADH + H+ (R01163, EC 1.1.1.23). Catalysed by histidinol dehydrogenase: hisD.

Reaction sequence 9:
(1) Oxaloacetate <=> Phosphoenolpyruvate. GTP + Oxaloacetate <=> GDP + Phosphoenolpyruvate + CO2 (R00431, EC 4.1.1.32). Catalysed by phosphoenolpyruvate carboxykinase (GTP): pckG (MDUV_40960). Alternatively: ITP + Oxaloacetate <=> IDP + Phosphoenolpyruvate + CO2 (R00726, EC 4.1.1.32). Catalysed by phosphoenolpyruvate carboxykinase (GTP): pckG.
(2) Phosphoenolpyruvate <=> 2-Phospho-D-glycerate. 2-Phospho-D-glycerate <=> Phosphoenolpyruvate + H2O (R00658, EC 4.2.1.11). Catalysed by enolase 1/2/3: eno (MDUV_53710).
(3) 2-Phospho-D-glycerate <=> 3-Phospho-D-glycerate (R01518, EC 5.4.2.11). Catalysed by 2,3-bisphosphoglycerate-dependent phosphoglycerate mutase: gpmA (MDUV_37420).
(4) 3-Phospho-D-glycerate <=> 3-Phospho-D-glyceroyl phosphate. ATP + 3-Phospho-D-glycerate <=> ADP + 3-Phospho-D-glyceroyl phosphate (R01512, EC 2.7.2.3). Catalysed by phosphoglycerate kinase: pgk (MDUV_16600).

This pathway is Metabolic pathways - Mycolicibacterium duvalii.
KEGG pathway mdu01100
Class: Pathway map
